Pathway: Biosynthesis of cofactors - Pseudoalteromonas issachenkonii
KEGG pathway pia01240
Organism: Pseudoalteromonas issachenkonii (Prokaryotes > Bacteria > other Gammaproteobacteria > Pseudoalteromonas)
Projected from a reference pathway through KEGG orthologs, so not all of it need apply to this organism.
Only part of this genome's gene assignments is listed here.
Class: Pathway map

Adenine ribonucleotide biosynthesis, IMP => ADP,ATP (module M00049, complete in this genome)
1) IMP => N6-(1,2-Dicarboxyethyl)-AMP. GTP + IMP + L-Aspartate <=> GDP + Orthophosphate + N6-(1,2-Dicarboxyethyl)-AMP (R01135, EC 6.3.4.4). Catalysed by adenylosuccinate synthase: PI2015_2755.
2) N6-(1,2-Dicarboxyethyl)-AMP => AMP. N6-(1,2-Dicarboxyethyl)-AMP <=> Fumarate + AMP (R01083, EC 4.3.2.2). Catalysed by adenylosuccinate lyase: PI2015_1612.
3) AMP => ADP. ATP + AMP <=> 2 ADP (R00127, EC 2.7.4.3). Catalysed by adenylate kinase: PI2015_1762.
4) ADP => ATP. ATP + NDP <=> ADP + Nucleoside triphosphate (R00331, EC 2.7.4.6). Catalysed by nucleoside-diphosphate kinase: PI2015_3216.

Biotin biosynthesis, pimeloyl-ACP/CoA => biotin (module M00123, complete in this genome)
1) Pimeloyl-[acyl-carrier protein] => 8-Amino-7-oxononanoate. Pimeloyl-[acyl-carrier protein] + L-Alanine <=> 8-Amino-7-oxononanoate + Acyl-carrier protein + CO2 (R10124, EC 2.3.1.47). Catalysed by 8-amino-7-oxononanoate synthase: PI2015_1527.
2) New starting compound: Pimeloyl-CoA => 8-Amino-7-oxononanoate. Pimeloyl-CoA + L-Alanine <=> 8-Amino-7-oxononanoate + CoA + CO2 (R03210, EC 2.3.1.47). Catalysed by 8-amino-7-oxononanoate synthase: PI2015_1527.
3) 8-Amino-7-oxononanoate => 7,8-Diaminononanoate. Reaction R03231.
4) 7,8-Diaminononanoate => Dethiobiotin. ATP + 7,8-Diaminononanoate + CO2 <=> ADP + Orthophosphate + Dethiobiotin (R03182, EC 6.3.3.3). Catalysed by dethiobiotin synthetase: PI2015_1525.
5) Dethiobiotin => Biotin. Reaction R01078.

Pyrimidine ribonucleotide biosynthesis, UMP => UDP/UTP,CDP/CTP (module M00052, partly present)
1) UMP <=> UDP. Reaction R00158.
2) UDP <=> UTP. ATP + UDP <=> ADP + UTP (R00156, EC 2.7.4.6). Catalysed by nucleoside-diphosphate kinase: PI2015_3216.
3) UTP => CTP. ATP + UTP + Ammonia <=> ADP + Orthophosphate + CTP (R00571, EC 6.3.4.2). Catalysed by CTP synthase: PI2015_2264. Alternatively: ATP + UTP + L-Glutamine + H2O <=> ADP + Orthophosphate + CTP + L-Glutamate (R00573, EC 6.3.4.2). Catalysed by CTP synthase: PI2015_2264.
4) CTP <=> CDP. ATP + CDP <=> ADP + CTP (R00570, EC 2.7.4.6). Catalysed by nucleoside-diphosphate kinase: PI2015_3216.

Siroheme biosynthesis, glutamyl-tRNA => siroheme (module M00846, partly present)
1) L-Glutamyl-tRNA(Glu) => (S)-4-Amino-5-oxopentanoate. Reaction R04109.
2) (S)-4-Amino-5-oxopentanoate => 5-Aminolevulinate. 5-Aminolevulinate <=> (S)-4-Amino-5-oxopentanoate (R02272, EC 5.4.3.8). Catalysed by glutamate-1-semialdehyde 2,1-aminomutase: PI2015_0812.
3) 5-Aminolevulinate => Porphobilinogen. 2 5-Aminolevulinate <=> Porphobilinogen + 2 H2O (R00036, EC 4.2.1.24). Catalysed by porphobilinogen synthase: PI2015_2952.
4) Porphobilinogen => Hydroxymethylbilane. Reaction R00084.
5) Hydroxymethylbilane => Uroporphyrinogen III. Hydroxymethylbilane <=> Uroporphyrinogen III + H2O (R03165, EC 4.2.1.75). Catalysed by uroporphyrinogen III methyltransferase / synthase: PI2015_0099.
6) Uroporphyrinogen III => Precorrin 2. 2 S-Adenosyl-L-methionine + Uroporphyrinogen III <=> 2 S-Adenosyl-L-homocysteine + Precorrin 2 (R03194, EC 2.1.1.107). Catalysed by uroporphyrinogen III methyltransferase / synthase: PI2015_0099.
7) Precorrin 2 => Sirohydrochlorin. Reaction R03947.
8) Sirohydrochlorin => Siroheme. Reaction R02864.

Further reactions
* Coproporphyrinogen III => Protoporphyrinogen IX. Coproporphyrinogen III + 2 S-Adenosyl-L-methionine <=> Protoporphyrinogen IX + 2 CO2 + 2 L-Methionine + 2 5'-Deoxyadenosine (R06895, EC 1.3.98.3). Catalysed by oxygen-independent coproporphyrinogen III oxidase: PI2015_0271.
* Malonyl-[acyl-carrier protein] => Malonyl-[acp] methyl ester. S-Adenosyl-L-methionine + Malonyl-[acyl-carrier protein] <=> S-Adenosyl-L-homocysteine + Malonyl-[acp] methyl ester (R09543, EC 2.1.1.197). Catalysed by malonyl-CoA O-methyltransferase: PI2015_1526.
* GTP => 2,5-Diamino-6-(5-phospho-D-ribosylamino)pyrimidin-4(3H)-one. GTP + 4 H2O <=> Formate + 2,5-Diamino-6-(5-phospho-D-ribosylamino)pyrimidin-4(3H)-one + 2 Orthophosphate (R00425, EC 3.5.4.25). Catalysed by GTP cyclohydrolase II: PI2015_0608.
* Riboflavin => FMN. ATP + Riboflavin <=> ADP + FMN (R00549, EC 2.7.1.26). Catalysed by riboflavin kinase / FMN adenylyltransferase: PI2015_0966.
* FMN => FAD. ATP + FMN <=> Diphosphate + FAD (R00161, EC 2.7.7.2). Catalysed by riboflavin kinase / FMN adenylyltransferase: PI2015_0966.
* Demethylmenaquinol => Menaquinol. Demethylmenaquinol + S-Adenosyl-L-methionine <=> Menaquinol + S-Adenosyl-L-homocysteine (R09736, EC 2.1.1.163). Catalysed by demethylmenaquinone methyltransferase / 2-methoxy-6-polyprenyl-1,4-benzoquinol methylase: PI2015_2943.
* 2-Methoxy-6-all-trans-polyprenyl-1,4-benzoquinol => 5-Methoxy-2-methyl-3-(all-trans-polyprenyl)benzene-1,4-diol. S-Adenosyl-L-methionine + 2-Methoxy-6-all-trans-polyprenyl-1,4-benzoquinol <=> S-Adenosyl-L-homocysteine + 5-Methoxy-2-methyl-3-(all-trans-polyprenyl)benzene-1,4-diol (R09737, EC 2.1.1.201). Catalysed by demethylmenaquinone methyltransferase / 2-methoxy-6-polyprenyl-1,4-benzoquinol methylase: PI2015_2943.
* Adenosyl cobyrinate hexaamide => Adenosyl cobinamide. ATP + Adenosyl cobyrinate hexaamide + (R)-1-Aminopropan-2-ol <=> ADP + Orthophosphate + Adenosyl cobinamide (R07302, EC 6.3.1.10). Catalysed by adenosylcobinamide-phosphate synthase: PI2015_0624.
* Adenosyl cobyrinate hexaamide => Adenosyl cobinamide phosphate. Adenosyl cobyrinate hexaamide + D-1-Aminopropan-2-ol O-phosphate + ATP <=> Adenosyl cobinamide phosphate + ADP + Orthophosphate (R06529, EC 6.3.1.10). Catalysed by adenosylcobinamide-phosphate synthase: PI2015_0624.
* Quinolinate => Nicotinate D-ribonucleotide. Nicotinate D-ribonucleotide + Diphosphate + CO2 <=> Quinolinate + 5-Phospho-alpha-D-ribose 1-diphosphate (R03348, EC 2.4.2.19). Catalysed by nicotinate-nucleotide pyrophosphorylase (carboxylating): PI2015_2646.
* 7,8-Dihydroneopterin => 6-(Hydroxymethyl)-7,8-dihydropterin. 7,8-Dihydroneopterin <=> Glycolaldehyde + 6-(Hydroxymethyl)-7,8-dihydropterin (R03504, EC 4.1.2.25). Catalysed by 7,8-dihydroneopterin aldolase/epimerase/oxygenase: PI2015_0765.
* D-Glucose 1-phosphate => UDP-glucose. UTP + D-Glucose 1-phosphate <=> Diphosphate + UDP-glucose (R00289, EC 2.7.7.9). Catalysed by UTP--glucose-1-phosphate uridylyltransferase: PI2015_0487, PI2015_1227, PI2015_2255.
* 2-Oxo-3-hydroxy-4-phosphobutanoate <=> O-Phospho-4-hydroxy-L-threonine. O-Phospho-4-hydroxy-L-threonine + 2-Oxoglutarate <=> 2-Oxo-3-hydroxy-4-phosphobutanoate + L-Glutamate (R05085, EC 2.6.1.52). Catalysed by phosphoserine aminotransferase: PI2015_1420.
* D-4'-Phosphopantothenate => (R)-4'-Phosphopantothenoyl-L-cysteine. CTP + D-4'-Phosphopantothenate + L-Cysteine <=> CMP + Diphosphate + (R)-4'-Phosphopantothenoyl-L-cysteine (R04231, EC 6.3.2.5). Catalysed by phosphopantothenoylcysteine decarboxylase / phosphopantothenate---cysteine ligase: PI2015_2618.
* (R)-4'-Phosphopantothenoyl-L-cysteine => Pantetheine 4'-phosphate. (R)-4'-Phosphopantothenoyl-L-cysteine <=> Pantetheine 4'-phosphate + CO2 (R03269, EC 4.1.1.36). Catalysed by phosphopantothenoylcysteine decarboxylase / phosphopantothenate---cysteine ligase: PI2015_2618.
* Thiamin monophosphate => Thiamine. Thiamin monophosphate + H2O <=> Thiamine + Orthophosphate (R02135, EC 3.1.3.1). Catalysed by alkaline phosphatase: PI2015_2996, PI2015_2997, PI2015_3592.
* L-Glutamine => Carbamoyl phosphate. 2 ATP + L-Glutamine + HCO3- + H2O <=> 2 ADP + Orthophosphate + L-Glutamate + Carbamoyl phosphate (R00575, EC 6.3.5.5). Catalysed by carbamoyl-phosphate synthase large subunit: PI2015_1731, PI2015_2212; carbamoyl-phosphate synthase small subunit: PI2015_1732.
* N-Carbamoyl-L-aspartate => (S)-Dihydroorotate. (S)-Dihydroorotate + H2O <=> N-Carbamoyl-L-aspartate (R01993, EC 3.5.2.3). Catalysed by dihydroorotase: PI2015_1783.
* Orotate + 5-Phospho-alpha-D-ribose 1-diphosphate => Orotidine 5'-phosphate. Orotidine 5'-phosphate + Diphosphate <=> Orotate + 5-Phospho-alpha-D-ribose 1-diphosphate (R01870, EC 2.4.2.10). Catalysed by orotate phosphoribosyltransferase: PI2015_2775.
* Orotidine 5'-phosphate => UMP. Orotidine 5'-phosphate <=> UMP + CO2 (R00965, EC 4.1.1.23). Catalysed by orotidine-5'-phosphate decarboxylase: PI2015_1427.
* 8-Amino-7-(carboxyamino)nonanoate => Dethiobiotin. 8-Amino-7-(carboxyamino)nonanoate + ATP <=> Dethiobiotin + ADP + Orthophosphate (R12934, EC 6.3.3.3). Catalysed by dethiobiotin synthetase: PI2015_1525.
* gamma-L-Glutamyl-L-cysteine => Glutathione. ATP + gamma-L-Glutamyl-L-cysteine + Glycine <=> ADP + Orthophosphate + Glutathione (R00497, EC 6.3.2.3). Catalysed by glutathione synthase: PI2015_2522.
* 7,8-Dihydroneopterin 3'-triphosphate => 7,8-Dihydroneopterin. 7,8-Dihydroneopterin 3'-triphosphate + 3 H2O <=> 7,8-Dihydroneopterin + 3 Orthophosphate (R04620, EC 3.1.3.1). Catalysed by alkaline phosphatase: PI2015_2996, PI2015_2997, PI2015_3592.
* Chorismate => 4-Amino-4-deoxychorismate. Chorismate + L-Glutamine <=> 4-Amino-4-deoxychorismate + L-Glutamate (R01716, EC 2.6.1.85). Catalysed by para-aminobenzoate synthetase component I: PI2015_1798.
* GTP => 7,8-Dihydroneopterin 3'-triphosphate. GTP + H2O <=> 7,8-Dihydroneopterin 3'-triphosphate + Formate (R00424, EC 3.5.4.16). Catalysed by GTP cyclohydrolase IB: PI2015_0628.
* Enzyme N6-(dihydrolipoyl)lysine <=> Enzyme N6-(lipoyl)lysine. Enzyme N6-(dihydrolipoyl)lysine + NAD+ <=> Enzyme N6-(lipoyl)lysine + NADH + H+ (R07618, EC 1.8.1.4). Catalysed by dihydrolipoyl dehydrogenase: PI2015_2243, PI2015_2640.
* 3-(4-Hydroxyphenyl)pyruvate => Homogentisate. 3-(4-Hydroxyphenyl)pyruvate + Oxygen <=> Homogentisate + CO2 (R02521, EC 1.13.11.27). Catalysed by 4-hydroxyphenylpyruvate dioxygenase: PI2015_0950.

Other genes on the map
* PI2015_0766: phosphokinase [K00950; EC 2.7.6.3]

Modules complete in this genome
* Riboflavin biosynthesis, plants and bacteria, GTP => riboflavin/FMN/FAD (M00125)
* Adenine ribonucleotide biosynthesis, IMP => ADP,ATP (M00049)
* Ubiquinone biosynthesis, prokaryotes, chorismate (+ polyprenyl-PP) => ubiquinol (M00117)
* Coenzyme A biosynthesis, pantothenate => CoA (M00120)
* Heme biosynthesis, plants and bacteria, glutamate => heme (M00121)
* Biotin biosynthesis, pimeloyl-ACP/CoA => biotin (M00123)
* Pyridoxal phosphate biosynthesis, erythrose-4P => pyridoxal-P (M00124)
